PEP-dependent transporter in an organism or community that the file does not name
Subsystem of SRR9220655.asm1 (Gibbons-Lab/2021_microbiome_course_data), a genome-scale metabolic model of an organism or community that the file does not name. It holds 5 reactions and 17 genes.
The model file names no subsystems; reactions are grouped by the subsystem or pathway that their identifiers have in BiGG, VMH, KEGG or MetaCyc, so a group may be only a fragment of its pathway.

reaction | equation | compartment | EC | gene rule | PMID
CELLBpts_2 | Cellobiose [extracellular space] + 2 H+ [cytosol] + Phosphoenolpyruvate [cytosol] -> Cellobiose 6 phosphate C12H21O14P [cytosol] + Pyruvate [cytosol] | several | - | k141_3_250 or (k141_15_117 and k141_15_118) or (k141_15_41 and k141_9_106) or (k141_3_250 and k141_47_44) or (k141_15_21 and k141_15_40 and k141_15_42) | -
DACHpts | Diacetylchitobiose [extracellular space] + Phosphoenolpyruvate [cytosol] -> Diacetylchitobiose-6-phosphate [cytosol] + Pyruvate [cytosol] | several | - | k141_3_250 and k141_47_45 | -
GLCADpts | Alpha D-glucose [extracellular space] + Phosphoenolpyruvate [cytosol] -> Alpha-D-glucose 6 phosphate [cytosol] + Pyruvate [cytosol] | several | - | k141_32_30 and k141_36_123 | -
D-sorbitol transport via PEP:Pyr PTS | Phosphoenolpyruvate [cytosol] + D-Sorbitol [extracellular space] -> Pyruvate [cytosol] + D-Sorbitol 6-phosphate [cytosol] | several | - | k141_27_10 or k141_27_11 or (k141_20_23 and k141_20_24) | -
TGTpts | Phosphoenolpyruvate [cytosol] + Tagatose [extracellular space] -> Pyruvate [cytosol] + D-Tagatose 6-phosphate [cytosol] | several | - | k141_27_36 | -